SRR9222363.asm1 (Gibbons-Lab/2021_microbiome_course_data): Amino Acid Metabolism
Organism: an organism or community that the file does not name
34 reactions and 23 genes.
The model file names no subsystems; reactions are grouped by the subsystem or pathway that their identifiers have in BiGG, VMH, KEGG or MetaCyc, so a group may be only a fragment of its pathway.

1. 2-Acetolactate methylmutase (2ACLMM)
   (S)-2-Acetolactate → 2-Oxo-3-hydroxyisovalerate  (cytosol)
   Genes: k141_80_203

2. (R)-2,3-Dihydroxy-3-methylbutanoate:NADP+ oxidoreductase (KARA4)
   (R)-2,3-Dihydroxy-3-methylbutanoate + NADP+ ⇌ 2-Oxo-3-hydroxyisovalerate + H+ + NADPH  (cytosol)
   Genes: k141_80_203

3. Acetolactate synthase (ACLS_b), EC 2.2.1.6
   (S)-2-Acetolactate + Thiamine diphosphate ⇌ Hydroxy ethyl Thiamin diphosphate + Pyruvate  (cytosol)
   Genes: k141_80_206

4. O3-Acetyl-L-serine acetate-lyase (adding hydrogen sulfide) (ACSERHS)
   O-Acetyl-L-serine + Reduced thioredoxin + Thiosulfate → Acetate + L-Cysteine + Sulfite + Oxidized thioredoxin + H+  (cytosol)
   Genes: k141_144_36

5. Aspartate transaminase (ASPTA4)
   2-Oxoglutarate + L-Cysteine → L-Glutamate + Mercaptopyruvate  (cytosol)
   Genes: k141_3_26

6. L-alanine dehydrogenase (ALAD_L), EC 1.4.1.1
   L-Alanine + H2O + NAD+ → H+ + NADH + Ammonium + Pyruvate  (cytosol)
   Genes: k141_56_23
   Rhea 18405, 18406; KEGG R00396; MetaNetX MNXR95687

7. Aspartate-semialdehyde dehydrogenase (ASAD_1)
   4-Phospho-L-aspartate + NADPH + H+ ⇌ L-Aspartate 4-semialdehyde + NADP+ + Phosphate  (cytosol)
   Genes: k141_139_36

8. Carboxyspermidine dehydrogenase (CSPMDDH), EC 1.5.1.43
   L-Aspartate 4-semialdehyde + H+ + NADPH + Putrescine → Carboxyspermidine + H2O + NADP+  (cytosol)
   Genes: k141_106_173
   Rhea 34111, 34112; KEGG R09079; MetaNetX MNXR96936

9. Carboxynorspermidine decarboxylase (CSPMDDC), EC 4.1.1.96
   Carboxyspermidine + H+ → CO2 + Spermidine  (cytosol)
   Genes: k141_144_203
   Rhea 34095, 34096; KEGG R09081; MetaNetX MNXR96935

10. Carbamoyl-phosphate synthase (glutamine-hydrolysing) (CBPS_1)
   2 ATP + L-Glutamine + H2O + Bicarbonate → 2 ADP + Carbamoyl phosphate + L-Glutamate + 2 H+ + Phosphate  (cytosol)
   Genes: k141_84_85 and k141_84_86

11. 3-deoxy-D-arabino-heptulosonate 7-phosphate synthetase (DDPA_1)
   D-Erythrose 4-phosphate + H2O + Phosphoenolpyruvate → 2-Dehydro-3-deoxy-D-arabino-heptonate 7-phosphate + Phosphate  (cytosol)
   Genes: k141_89_105

12. 3-dehydroquinate synthase (DHQS_2)
   2-Dehydro-3-deoxy-D-arabino-heptonate 7-phosphate → 3-Dehydroquinate + Phosphate  (cytosol)
   Genes: k141_138_99

13. Homocitrate synthase (HCITS)
   Acetyl-CoA + 2-Oxoglutarate + H2O + 2 H+ → CoA + 2 Hydroxybutane 1 2 4 tricarboxylate C7H7O7  (cytosol)
   Genes: k141_80_201
   MetaNetX MNXR100572

14. 3-isopropylmalate dehydrogenase (IPMD_1)
   3-Carboxy-2-hydroxy-4-methylpentanoate + NAD+ → (2S)-2-isopropyl-3-oxosuccinate + H+ + NADH  (cytosol)
   Genes: k141_80_196

15. (2S)-2-isopropyl-3-oxosuccinate decarboxylation (spontaneous) (IPMD2)
   (2S)-2-isopropyl-3-oxosuccinate + H+ → 4-Methyl-2-oxopentanoate + CO2  (cytosol)

16. L-Aspartate 2-oxoglutarate aminotransferase (LASP2OA)
   L-Arogenate + Oxaloacetate ⇌ L-Aspartate + Prephenate + H+  (cytosol)
   Genes: k141_84_71

17. Argininosuccinate synthase, reversible (ARGSS2)
   L-Aspartate + ATP + L-Citrulline → AMP + N(omega)-(L-Arginino)succinate + Diphosphate + H+  (cytosol)
   Genes: k141_86_142

18. LL-diaminopimelate aminotransferase (LDAPAT), EC 2.6.1.83
   LL-2,6-Diaminoheptanedioate + 2-Oxoglutarate → L-Glutamate + H2O + H+ + 2,3,4,5-Tetrahydrodipicolinate  (cytosol)
   Genes: k141_84_71
   Rhea 23988, 23989; KEGG R07613; MetaNetX MNXR97144

19. L-Histidinol NAD oxidoreductase (LHISO)
   L-Histidinol + NAD+ → H+ + L-Histidinal + NADH  (cytosol)
   Genes: k141_89_188

20. L-Histidinal NAD oxidoreductase (LHIST)
   H2O + L-Histidinal + NAD+ → 2 H+ + L-Histidine + NADH  (cytosol)
   Genes: k141_89_188

21. Phosphoribosyl-ATP pyrophosphatase (PRATPP_1)
   H2O + 1-(5-Phosphoribosyl)-ATP → Diphosphate + 1-(5-Phosphoribosyl)-AMP + H+  (cytosol)
   Genes: k141_4_134

22. Proline oxidase (L-proline, NADP) (PRO1y), EC 1.5.1.2
   NADP+ + L-Proline → 1-Pyrroline-5-carboxylate + 2 H+ + NADPH  (cytosol)
   Genes: k141_86_130
   Rhea 14109, 14110; KEGG R01251; MetaNetX MNXR102302

23. 2 oxobutanoyl coa phosphotransacetylation (PTAILE)
   2-Methylbutanoyl-CoA + Phosphate → 2 methylbutanoyl p + CoA  (cytosol)
   Genes: k141_139_85

24. 2 methylbutanoyl p acyl kinase (ACKILE)
   2 methylbutanoyl p + ADP → 2 methyl butanoic acid + ATP  (cytosol)
   Genes: k141_139_86

25. 2 methylbutanoic acid transport H symport (2MBAt6)
   2 methyl butanoic acid [cytosol] + H+ [cytosol] ⇌ 2 methyl butanoic acid [extracellular space] + H+ [extracellular space]

26. Isovaleryl coa phosphotransacetylation (PTALEU)
   Isovaleryl-CoA + Phosphate → CoA + Isovaleryl phosphate  (cytosol)
   Genes: k141_139_85

27. Isovaleryl p acyl kinase (ACKLEU)
   ADP + Isovaleryl phosphate → 3 methylbutanoic acid + ATP  (cytosol)
   Genes: k141_139_86

28. Isobutyryl phosphotransacetylase (PTAVAL)
   Isobutyryl-CoA + Phosphate → CoA + Isobutyryl phosphate  (cytosol)
   Genes: k141_139_85

29. Isobutyryl p acyl kinase (ACKVAL)
   ADP + Isobutyryl phosphate → 2 methylpropanoic acid + ATP  (cytosol)
   Genes: k141_139_86

30. 2 methylpropanoic acid transport H symport (2MPAt6)
   2 methylpropanoic acid [cytosol] + H+ [cytosol] ⇌ 2 methylpropanoic acid [extracellular space] + H+ [extracellular space]

31. Phospho-threonine phosphatase (PTHRP)
   H2O + L-Threonine O-3-phosphate ⇌ Phosphate + L-Threonine  (cytosol)
   Genes: k141_89_209

32. PUTA3, EC 1.2.1.88, 1.5.1.12
   L-Glutamate 5-semialdehyde + H2O + NAD+ → L-Glutamate + 2 H+ + NADH  (cytosol)
   Genes: k141_86_130
   Rhea 30235, 30236; KEGG R00245; MetaNetX MNXR103352

33. Shikimate kinase (SHKK_1)
   ATP + Shikimate → ADP + Shikimate 5-phosphate + H+  (cytosol)
   Genes: k141_56_22

34. Phosphoserine:homoserine phosphotransferase (STPT1)
   L-Homoserine + O-Phospho-L-serine → O-Phospho-L-homoserine + L-Serine  (cytosol)
   MetaNetX MNXR104599

Genes: k141_80_203, k141_139_86, k141_80_206, k141_144_36, k141_56_23, k141_86_142, k141_139_36, k141_3_26, k141_84_85, k141_84_86, k141_144_203, k141_106_173, k141_89_105, k141_138_99, k141_80_201, k141_80_196, k141_84_71, k141_89_188, k141_4_134, k141_86_130, k141_139_85, k141_89_209, k141_56_22